Nitrogen metabolism in Thermanaerovibrio acidaminovorans (strain ATCC 49978 / DSM 6589 / Su883)
Subsystem of Path2Models BMID000000141384, a genome-scale metabolic model of Thermanaerovibrio acidaminovorans (strain ATCC 49978 / DSM 6589 / Su883). It holds 10 reactions and 15 genes.
The model assigns no subsystems; reactions are grouped by the KEGG pathway of their KEGG reaction, so a group may be only a fragment of its pathway. Arrows are two-way because the pipeline did not curate directions.

reaction | equation | compartment | EC | gene rule | PMID
L-Glutamate:ammonia ligase (ADP-forming) | H(+) + L-glutamine zwitterion + ADP + phosphate ⇌ NH4(+) + ATP + L-glutamate | intracellular | 6.3.1.2 | Taci_1272 or Taci_1547 or Taci_0795 or MetaCyc_GH4K_1312_MONOMER or MetaCyc_GH4K_1605_MONOMER | -
L-Glutamate:NADP+ oxidoreductase (transaminating) | H(+) + 2-oxoglutarate + L-glutamine zwitterion + NADPH ⇌ NADP(+) + 2 L-glutamate | intracellular | 1.4.1.13 | Taci_1111 or Taci_0188 or Taci_0319 or Taci_0746 or MetaCyc_GH4K_1150_MONOMER | -
L-glutamate:NAD+ oxidoreductase (transaminating) | H(+) + NADH(2-) + 2-oxoglutarate + L-glutamine zwitterion ⇌ NAD(+) + 2 L-glutamate | intracellular | 1.4.1.14 | Taci_1111 or Taci_0188 or Taci_0319 or Taci_0746 or MetaCyc_GH4K_1150_MONOMER | -
L-glutamate:NAD+ oxidoreductase (deaminating) | H2O + NAD(+) + L-glutamate ⇌ H(+) + NADH(2-) + NH4(+) + 2-oxoglutarate | intracellular | 1.4.1.2, 1.4.1.3, 1.4.1.4 | Taci_0188 or Taci_0319 or Taci_0746 or Taci_1111 | -
L-Glutamate:NADP+ oxidoreductase (deaminating) | H2O + NADP(+) + L-glutamate ⇌ H(+) + NH4(+) + 2-oxoglutarate + NADPH | intracellular | 1.4.1.13, 1.4.1.2, 1.4.1.3, 1.4.1.4 | Taci_0188 or Taci_0319 or Taci_0746 or Taci_1111 or MetaCyc_GH4K_1150_MONOMER | -
L-glutamate:ferredoxin oxidoreductase (transaminating) | 2 H(+) + 2 reduced ferredoxin + 2-oxoglutarate + L-glutamine zwitterion ⇌ 2 oxidized ferredoxin + 2 L-glutamate | intracellular | 1.4.7.1 | MetaCyc_GH4K_1150_MONOMER | -
Carbon-dioxide:ammonia ligase (ADP-forming,carbamate-phosphorylating) | 3 H(+) + carbamoyl phosphate(2-) + 2 ADP + phosphate ⇌ CO(2) + NH4(+) + H2O + 2 ATP | intracellular | 6.3.4.16 | Taci_0269 or MetaCyc_GH4K_1558_MONOMER | -
carbonate hydro-lyase (carbon-dioxide-forming) | H(+) + bicarbonate ⇌ CO(2) + H2O | intracellular | 1.6.5.4, 4.2.1.1 | MetaCyc_GH4K_705_MONOMER | -
Nitrile aminohydrolase | 2 H2O + a nitrile ⇌ NH4(+) + fatty acid anion | intracellular | 3.5.5.1, 3.5.5.2, 3.5.5.5, 3.5.5.7 | MetaCyc_GH4K_408_MONOMER or MetaCyc_GH4K_956_MONOMER | -
ATP:carbamate phosphotransferase | ATP + carbamate ⇌ carbamoyl phosphate(2-) + ADP | intracellular | 2.7.2.2, 6.3.4.16 | Taci_0269 | -

Genes: Taci_1111, Taci_0188, Taci_0319, Taci_0746, MetaCyc_GH4K_1150_MONOMER, Taci_1272, Taci_1547, Taci_0795, MetaCyc_GH4K_1312_MONOMER, MetaCyc_GH4K_1605_MONOMER, Taci_0269, MetaCyc_GH4K_1558_MONOMER, MetaCyc_GH4K_408_MONOMER, MetaCyc_GH4K_956_MONOMER, MetaCyc_GH4K_705_MONOMER